Pathway: Propanoate metabolism - Methanococcus maripaludis KA1
KEGG pathway mmak00640
Organism: Methanococcus maripaludis KA1 (Prokaryotes > Archaea > Methanobacteriota > Methanococcus)
Genes are placed on KEGG's reference pathway by orthology. The organism may not use every step.
Class: Metabolism > Carbohydrate metabolism

[Reactions]
  Propanoyl-CoA <=> Propionyladenylate. Propionyladenylate + CoA <=> AMP + Propanoyl-CoA (R00926, EC 6.2.1.1). Catalysed by acetyl-CoA synthetase: acsA (MMKA1_01530), MMKA1_14990.
  Propionyladenylate <=> Propanoate. ATP + Propanoate <=> Diphosphate + Propionyladenylate (R01354, EC 6.2.1.1). Catalysed by acetyl-CoA synthetase: acsA, MMKA1_14990.
  Propanoate <=> Propanoyl-CoA. ATP + Propanoate + CoA <=> ADP + Orthophosphate + Propanoyl-CoA (R00920, EC 6.2.1.13). Catalysed by acetate---CoA ligase (ADP-forming): acd (MMKA1_02580).
  Propanoyl-CoA => 2-Oxobutanoate. 2 Oxidized ferredoxin + 2-Oxobutanoate + CoA <=> 2 Reduced ferredoxin + Propanoyl-CoA + CO2 + 2 H+ (R01199, EC 1.2.7.1). Catalysed by pyruvate ferredoxin oxidoreductase alpha subunit: porA (MMKA1_11150), porA (MMKA1_17290); pyruvate ferredoxin oxidoreductase beta subunit: porB (MMKA1_11140), porB (MMKA1_17280); pyruvate ferredoxin oxidoreductase delta subunit: porD (MMKA1_11160), MMKA1_15340, porC (MMKA1_17300); pyruvate ferredoxin oxidoreductase gamma subunit: porC (MMKA1_11170), porD (MMKA1_17310).
  Enzyme N6-(dihydrolipoyl)lysine => Enzyme N6-(lipoyl)lysine. Enzyme N6-(dihydrolipoyl)lysine + NAD+ <=> Enzyme N6-(lipoyl)lysine + NADH + H+ (R07618, EC 1.8.1.4). Catalysed by dihydrolipoyl dehydrogenase: MMKA1_15550.
  Succinate <=> Succinyl-CoA. ATP + Succinate + CoA <=> ADP + Orthophosphate + Succinyl-CoA (R00405, EC 6.2.1.5). Catalysed by succinyl-CoA synthetase alpha subunit: sucD (MMKA1_10700); succinyl-CoA synthetase beta subunit: sucC (MMKA1_12780).

[Compounds on the reference map, across all species]
Acetyl-CoA; Succinate; Thiamin diphosphate; Malonyl-CoA; Succinyl-CoA; beta-Alanine; Propanoyl-CoA; 2-Oxobutanoate; Glycerone phosphate; Propanoate; (S)-Lactate; 3-Oxopropanoate; (S)-Lactaldehyde; Propanal; Acrylic acid; Methylglyoxal; Propane-1,2-diol; (S)-Methylmalonyl-CoA; Propynoate; Lactoyl-CoA; Propenoyl-CoA; 3-Hydroxypropanoate; (R)-Methylmalonyl-CoA; Methylmalonate; 2-Methylcitrate; beta-Alanyl-CoA; Propanoyl phosphate; (Z)-But-2-ene-1,2,3-tricarboxylate; (2S,3R)-3-Hydroxybutane-1,2,3-tricarboxylate; Hydroxyacetone; 3-Hydroxypropionyl-CoA; Propane-1-ol; Propionyladenylate; 2-Hydroxybutanoic acid; 3-Oxopropionyl-CoA; (S)-Methylmalonate semialdehyde; Enzyme N6-(lipoyl)lysine; Enzyme N6-(dihydrolipoyl)lysine; 2-(alpha-Hydroxypropyl)thiamine diphosphate; Enzyme N6-(S-propyldihydrolipoyl)lysine; 2-Methyl-trans-aconitate

[Related pathways]
  Glycolysis / Gluconeogenesis; Citrate cycle (TCA cycle); Glycine, serine and threonine metabolism; Cysteine and methionine metabolism; Valine, leucine and isoleucine degradation; beta-Alanine metabolism; Pyruvate metabolism; C5-Branched dibasic acid metabolism; Pantothenate and CoA biosynthesis
